Methionine and cysteine metabolism in Alcaligenes faecalis subsp faecalis NCIB 8687
Subsystem of AGORA2 Alcaligenes faecalis subsp faecalis NCIB 8687, a genome-scale metabolic model of Alcaligenes faecalis subsp faecalis NCIB 8687, version 2.01. It holds 20 reactions and 36 genes.

1. Methyltransferase, EC 2.1.1.-
   5 Methyltetrahydropteroyltri L glutamate + S-Adenosyl-L-homocysteine + H+ <=> S-Adenosyl-L-methionine + Tetrahydropteroyltri L glutamate  (cytosol)
   Genes: g.24921.CDS.1828 or g.24921.CDS.1160

2. Adenosylhomocysteinase, EC 3.3.1.1
   S-Adenosyl-L-homocysteine + H2O <=> Adenosine + L-homocysteine  (cytosol)
   Genes: ((g.24921.CDS.2112)) or ((g.24921.CDS.2653 or g.24921.CDS.1258))

3. O-Acetyl-L-homoserine acetate-lyase, EC 2.5.1.49
   O-Acetyl-L-homoserine + Reduced thioredoxin + thiosulfate(2-) <=> Acetate + H+ + L-homocysteine + Sulfite + Oxidized thioredoxin  (cytosol)
   Genes: 1156918.4.peg.172 or 1156918.4.peg.1735

4. cysteine synthase (Thiosulfate), EC 2.5.1.47
   O-Acetyl-L-serine + Reduced thioredoxin + thiosulfate(2-) <=> Acetate + L-cysteine + H+ + Sulfite + Oxidized thioredoxin  (cytosol)
   Genes: 1156918.4.peg.278 or 1156918.4.peg.3444 or 1156918.4.peg.36

5. Cysteine Desulfhydrase, EC 4.4.1.1
   L-cysteine + H2O => Hydrogen sulfide + Ammonium + Pyruvate  (cytosol)
   Genes: g.24921.CDS.1510 or g.24921.CDS.95

6. O-acetylhomoserine (thiol)-lyase, EC 2.5.1.49
   O-Acetyl-L-homoserine + Hydrogen sulfide => Acetate + H+ + L-homocysteine  (cytosol)
   Genes: 1156918.4.172.peg or 1156918.4.1735.peg

7. Cystathionine Beta-Synthase, EC 4.2.1.22
   L-homocysteine + L-serine => L-cystathionine + H2O  (cytosol)
   Genes: 1156918.4.278_5.peg or 1156918.4.3444_5.peg or 1156918.4.36_7.peg

8. cystathionine b-lyase, EC 4.4.1.8
   L-cystathionine + H2O => L-homocysteine + Ammonium + Pyruvate  (cytosol)
   Genes: 1156918.4.1293_18.peg or 1156918.4.743_18.peg

9. Methionine Synthase, EC 2.1.1.13
   5-Methyltetrahydrofolate + L-homocysteine => H+ + L-methionine + 5,6,7,8-Tetrahydrofolate  (cytosol)
   Genes: 1156918.4.1556.peg

10. Methionine Adenosyltransferase, EC 2.5.1.6
   ATP + H2O + L-methionine => S-Adenosyl-L-methionine + phosphate + Diphosphate  (cytosol)
   Genes: g.24921.CDS.2313 or g.24921.CDS.3123

11. L-methionine-S-oxide reductase, reversible, EC 1.8.4.13, 1.8.4.14
   L-Methionine Sulfoxide + Reduced thioredoxin <=> H2O + L-methionine + Oxidized thioredoxin  (cytosol)
   Genes: g.24921.CDS.3599

12. 5 methyltetrahydropteroyltriglutamate homocysteine S methyltransferase, EC 2.1.1.14
   5 Methyltetrahydropteroyltri L glutamate + L-homocysteine => L-methionine + Tetrahydropteroyltri L glutamate  (cytosol)
   Genes: 1156918.4.1164_18.peg or 1156918.4.1166_18.peg

13. cysteine synthase, EC 2.5.1.47
   O-Acetyl-L-serine + Hydrogen sulfide => Acetate + L-cysteine + H+  (cytosol)
   Genes: 1156918.4.278_5.peg or 1156918.4.3444_5.peg or 1156918.4.36_7.peg

14. O-succinylhomoserine lyase (H2S), irreversible, EC 4.2.99.9
   Hydrogen sulfide + O-Succinyl-L-homoserine => H+ + L-homocysteine + Succinate  (cytosol)
   Genes: g.24921.CDS.78 or g.24921.CDS.1223

15. S-adenosylhomocysteine nucleosidase reversible, EC 3.2.2.9
   S-Adenosyl-L-homocysteine + H2O <=> Adenine + S-Ribosyl-L-homocysteine  (cytosol)
   Genes: (g.24921.CDS.1430) and (g.24921.CDS.1430)

16. homoserine O-trans-acetylase, EC 2.3.1.31
   Acetyl-CoA + L-homoserine <=> O-Acetyl-L-homoserine + CoA  (cytosol)
   Genes: 1156918.4.2773.peg

17. 3-Mercaptolactate:NAD+ Oxidoreductase, EC 1.1.1.27
   3-Mercaptolactate + NAD+ <=> H+ + 3-mercaptopyruvate + NADH  (cytosol)
   Genes: g.24921.CDS.1981 or g.24921.CDS.2921 or g.24921.CDS.1233 or g.24921.CDS.3525

18. 3-Mercaptopyruvate Sulfurtransferase, EC 2.8.1.2
   hydrogen cyanide + 3-mercaptopyruvate => H+ + Pyruvate + thiocyanate  (cytosol)
   Genes: g.24921.CDS.1952

19. RE3009C
   Phosphoadenosine phosphosulfate + Reduced thioredoxin => 2 H+ + adenosine 3,5-bismonophosphate(4-) + Sulfite + Oxidized thioredoxin  (cytosol)
   Genes: (g.24921.CDS.1090) and (g.24921.CDS.1090)

20. Serine acetyltransferase (EC 2.3.1.30)
   Acetyl-CoA + L-serine => O-Acetyl-L-serine + CoA  (cytosol)
   Genes: 1156918.4.946_1.peg

Genes: g.24921.CDS.1828, g.24921.CDS.1160, g.24921.CDS.2112, g.24921.CDS.2653, g.24921.CDS.1258, g.24921.CDS.1430, 1156918.4.172.peg, 1156918.4.1735.peg, 1156918.4.peg.172, 1156918.4.peg.1735, g.24921.CDS.1510, g.24921.CDS.95, 1156918.4.278_5.peg, 1156918.4.3444_5.peg, 1156918.4.36_7.peg, 1156918.4.peg.278, 1156918.4.peg.3444, 1156918.4.peg.36, 1156918.4.1293_18.peg, 1156918.4.743_18.peg, 1156918.4.2773.peg, g.24921.CDS.1981, g.24921.CDS.2921, g.24921.CDS.1233, g.24921.CDS.3525, g.24921.CDS.1952, g.24921.CDS.2313, g.24921.CDS.3123, 1156918.4.1556.peg, g.24921.CDS.3599, 1156918.4.1164_18.peg, 1156918.4.1166_18.peg, g.24921.CDS.1090, 1156918.4.946_1.peg, g.24921.CDS.78, g.24921.CDS.1223